blankName (bsc-life/mteapy): Ubiquinone and other terpenoid-quinone biosynthesis
Organism: Homo sapiens
4 reactions and 1 gene.

1. MAR20106, EC 2.5.1.39
   4-hydroxybenzoate + all-trans-decaprenyl-diphosphate -> PPi + 3-decaprenyl-4-hydroxybenzoate  (cytosol)
   Genes: UBIAD1

2. MAR20107, EC 2.5.1.39
   4-hydroxybenzoate + all-trans-decaprenyl-diphosphate -> PPi + 3-decaprenyl-4-hydroxybenzoate  (endoplasmic reticulum)
   Genes: UBIAD1

3. MAR20108, EC 2.5.1.39
   4-hydroxybenzoate + all-trans-decaprenyl-diphosphate -> PPi + 3-decaprenyl-4-hydroxybenzoate  (Golgi apparatus)
   Genes: UBIAD1

4. MAR20109, EC 2.5.1.39
   4-hydroxybenzoate + all-trans-decaprenyl-diphosphate -> PPi + 3-decaprenyl-4-hydroxybenzoate  (nucleus)
   Genes: UBIAD1